One subsystem of AGORA2 Enterococcus faecium UAA721, a genome-scale metabolic model of Enterococcus faecium UAA721, version 2.01: 4 reactions and 4 genes.

1. Dimethylallyltranstransferase, EC 2.5.1.1
   Dimethylallyl diphosphate + Isopentenyl diphosphate -> Geranyl diphosphate + Diphosphate  (cytosol)
   Genes: SKC_RS11115 and unknown genes
   Rhea 22411; KEGG R01658; MetaNetX MNXR97512

2. Geranyltranstransferase, EC 2.5.1.10
   Geranyl diphosphate + Isopentenyl diphosphate -> Farnesyl diphosphate + Diphosphate  (cytosol)
   Genes: unknown genes and SKC_RS11115 and unknown gene
   Rhea 19364; KEGG R02003; MetaNetX MNXR99634

3. Farnesyltranstransferase, EC 2.5.1.29
   Farnesyl diphosphate + Isopentenyl diphosphate -> 2-trans,6-trans,10-trans-geranylgeranyl diphosphate(3-) + Diphosphate  (cytosol)
   Genes: SKC_RS12245 or SKC_RS12250
   MetaNetX MNXR55435

4. Farnesyltranstransferase (Trans, Trans, Cis-Geranylgeranyl Diphosphate-Generating), EC 2.5.1.-
   Farnesyl diphosphate + Isopentenyl diphosphate -> Diphosphate + trans,trans,cis-Geranylgeranyl diphosphate  (cytosol)
   Genes: SKC_RS13260
   MetaNetX MNXR99666

Genes: SKC_RS11115, SKC_RS12245, SKC_RS12250, SKC_RS13260

Subsystem: Cholesterol metabolism